Cardiolipin Biosynthesis CL(18:0/20:4(5Z,8Z,11Z,14Z)/22:5(4Z,7Z,10Z,13Z,16Z)/20:4(5Z,8Z,11Z,14Z)) (SMP0028273, PW029150)

Organism: Homo sapiens
Category: Metabolic

Description:
Cardiolipin (CL) is an important component of the inner mitochondrial membrane where it constitutes about 20% of the total lipid composition. It is essential for the optimal function of numerous enzymes that are involved in mitochondrial energy metabolism. (Wikipedia) Cardiolipin biosynthesis occurs mainly in the mitochondria, but there also exists an alternative synthesis route for CDP-diacylglycerol that takes place in the endoplasmic reticulum. This second route may supplement this pathway. All membrane-localized enzymes are coloured dark green in the image. First, dihydroxyacetone phosphate (or glycerone phosphate) from glycolysis is used by the cytosolic enzyme glycerol-3-phosphate dehydrogenase [NAD(+)] to synthesize sn-glycerol 3-phosphate. Second, the mitochondrial outer membrane enzyme glycerol-3-phosphate acyltransferase esterifies an acyl-group to the sn-1 position of sn-glycerol 3-phosphate to form 1-acyl-sn-glycerol 3-phosphate (lysophosphatidic acid or LPA). Third, the enzyme 1-acyl-sn-glycerol-3-phosphate acyltransferase converts LPA into phosphatidic acid (PA or 1,2-diacyl-sn-glycerol 3-phosphate) by esterifying an acyl-group to the sn-2 position of the glycerol backbone. PA is then transferred to the inner mitochondrial membrane to continue cardiolipin synthesis. Fourth, magnesium-dependent phosphatidate cytidylyltransferase catalyzes the conversion of PA into CDP-diacylglycerol. Fifth, CDP-diacylglycerol--glycerol-3-phosphate 3-phosphatidyltransferase synthesizes phosphatidylglycerophosphate (PGP). Sixth, phosphatidylglycerophosphatase and protein-tyrosine phosphatase dephosphorylates PGP to form phosphatidylglycerol (PG). Last, cardiolipin synthase catalyzes the synthesis of cardiolipin by transferring a phosphatidyl group from a second CDP-diacylglycerol to PG. It requires a divalent metal cation cofactor.

Steps:
1. NADH + Dihydroxyacetone phosphate + Hydrogen Ion => NAD + Glycerol 3-phosphate; catalysed by Glycerol-3-phosphate dehydrogenase [NAD(+)], cytoplasmic (GPD1)
2. Stearoyl-CoA + Glycerol 3-phosphate => Coenzyme A + LPA(18:0/0:0); catalysed by Glycerol-3-phosphate acyltransferase 1, mitochondrial (GPAM)
3. LPA(18:0/0:0) + Arachidonyl-CoA => Coenzyme A + PA(18:0/20:4(5Z,8Z,11Z,14Z)); catalysed by 1-acyl-sn-glycerol-3-phosphate acyltransferase epsilon (AGPAT5)
4. Cytidine triphosphate + PA(18:0/20:4(5Z,8Z,11Z,14Z)) => CDP-DG(18:0/20:4(5Z,8Z,11Z,14Z)) + Pyrophosphate; catalysed by Phosphatidate cytidylyltransferase 2 (CDS2); EC 2.7.7.41
5. CDP-DG(18:0/20:4(5Z,8Z,11Z,14Z)) + Glycerol 3-phosphate => PGP(18:0/20:4(5Z,8Z,11Z,14Z)) + Cytidine monophosphate; catalysed by CDP-diacylglycerol--glycerol-3-phosphate 3-phosphatidyltransferase, mitochondrial (PGS1); EC 2.7.8.5
6. PGP(18:0/20:4(5Z,8Z,11Z,14Z)) + Water => PG(18:0/20:4(5Z,8Z,11Z,14Z)) + Phosphate; catalysed by Phosphatidylglycerophosphatase and protein-tyrosine phosphatase 1 (PTPMT1)
7. CDP-DG(22:5(4Z,7Z,10Z,13Z,16Z)/20:4(5Z,8Z,11Z,14Z)) + PG(18:0/20:4(5Z,8Z,11Z,14Z)) => Cytidine monophosphate + CL(18:0/20:4(5Z,8Z,11Z,14Z)/22:5(4Z,7Z,10Z,13Z,16Z)/20:4(5Z,8Z,11Z,14Z)); catalysed by Cardiolipin synthase (CRLS1)

Linked pathways:
Glycolysis via Dihydroxyacetone phosphate

Proteins:
Phosphatidate cytidylyltransferase 2 (CDS2, O95674); Cardiolipin synthase (CRLS1, Q9UJA2); CDP-diacylglycerol--glycerol-3-phosphate 3-phosphatidyltransferase, mitochondrial (PGS1, Q32NB8); Glycerol-3-phosphate acyltransferase 1, mitochondrial (GPAM, Q9HCL2); Glycerol-3-phosphate dehydrogenase [NAD(+)], cytoplasmic (GPD1, P21695); Phosphatidylglycerophosphatase and protein-tyrosine phosphatase 1 (PTPMT1, Q8WUK0); 1-acyl-sn-glycerol-3-phosphate acyltransferase epsilon (AGPAT5, Q9NUQ2)

Metabolites:
Arachidonyl-CoA; CDP-DG(18:0/20:4(5Z,8Z,11Z,14Z)); CDP-DG(22:5(4Z,7Z,10Z,13Z,16Z)/20:4(5Z,8Z,11Z,14Z)); CL(18:0/20:4(5Z,8Z,11Z,14Z)/22:5(4Z,7Z,10Z,13Z,16Z)/20:4(5Z,8Z,11Z,14Z)); Coenzyme A; Cytidine monophosphate; Cytidine triphosphate; Dihydroxyacetone phosphate; Glycerol 3-phosphate; Hydrogen Ion; LPA(18:0/0:0); NAD; NADH; PA(18:0/20:4(5Z,8Z,11Z,14Z)); PG(18:0/20:4(5Z,8Z,11Z,14Z)); PGP(18:0/20:4(5Z,8Z,11Z,14Z)); Phosphate; Pyrophosphate; Stearoyl-CoA; Water

References:
PMID 16678169, PMID 21173190, PMID 22409430, PMID 18238778, PMID 16460752, PMID 24549054, PMID 7772607, PMID 14702039, PMID 17974005